One subsystem of Lactobacillus helveticus strain UC1156 (Tjmoutinho/Lactobacillus), a genome-scale metabolic model of Lactobacillus helveticus: 8 reactions and 11 genes.
The model file names no subsystems; reactions are grouped by the subsystem or pathway that their identifiers have in BiGG, VMH, KEGG or MetaCyc, so a group may be only a fragment of its pathway.

1. (R)-Lactate:ferricytochrome-c 2-oxidoreductase, EC 1.1.2.4
   2 Cytochrome c3+ + D-Lactate ⇌ Pyruvate + 2 H+ + 2 Cytochrome c2+  (cytosol)
   Genes: 1587__SBML_DOTVSBML_DOT__peg_._732

2. (R)-Lactate:NAD+ oxidoreductase, EC 1.1.1.28
   NAD + D-Lactate ⇌ NADH + Pyruvate + H+  (cytosol)
   Genes: 1587__SBML_DOTVSBML_DOT__peg_._732 or 1587__SBML_DOTVSBML_DOT__peg_._732

3. (S)-Lactate:ferricytochrome-c 2-oxidoreductase, EC 1.1.2.3
   2 Cytochrome c3+ + L-Lactate ⇌ Pyruvate + 2 H+ + 2 Cytochrome c2+  (cytosol)
   Genes: 1587__SBML_DOTVSBML_DOT__peg_._1717 or 1587__SBML_DOTVSBML_DOT__peg_._227 or 1587__SBML_DOTVSBML_DOT__peg_._529

4. phosphate:oxaloacetate carboxy-lyase (adding phosphate;phosphoenolpyruvate-forming), EC 4.1.1.31
   Phosphate + Oxaloacetate + H+ ⇌ H2O + CO2 + Phosphoenolpyruvate  (cytosol)
   Genes: 1587__SBML_DOTVSBML_DOT__peg_._1767

5. oxaloacetate carboxy-lyase (pyruvate-forming), EC 1.1.1.38, 1.1.1.40, 4.1.1.112
   Oxaloacetate + H+ → CO2 + Pyruvate  (cytosol)
   Genes: 1587__SBML_DOTVSBML_DOT__peg_._2224

6. diphosphate:acetate phosphotransferase, EC 2.7.2.12
   PPi + Acetate ⇌ Phosphate + Acetylphosphate  (cytosol)
   Genes: 1587__SBML_DOTVSBML_DOT__peg_._239 or 1587__SBML_DOTVSBML_DOT__peg_._240

7. (S)-lactate acetaldehyde-lyase (formate-forming), EC 4.1.2.36
   L-Lactate ⇌ Formate + Acetaldehyde  (cytosol)
   Genes: 1587__SBML_DOTVSBML_DOT__peg_._1278 or 1587__SBML_DOTVSBML_DOT__peg_._501 or 1587__SBML_DOTVSBML_DOT__peg_._502

8. Pyruvaldehyde:NAD+ oxidoreductase, EC 1.2.1.22, 1.2.1.23, 1.2.1.3
   H2O + NAD + 2-Oxopropanal → NADH + Pyruvate + 2 H+  (cytosol)

Subsystem: Pyruvate metabolism